L-arginine biosynthesis III (via N-acetyl-L-citrulline) in an organism that the file does not name
Subsystem of halo_metacyc_kegg (Halo-GEM), a genome-scale metabolic model of an organism that the file does not name. It holds 8 reactions and 14 genes.

reaction | equation | compartment | EC | gene rule | PMID
ACETYLORNTRANSAM-RXN: acetylornithine aminotransferase;N-acetylornithine aminotransferase;acetylornithine transaminase | 2-oxoglutarate + N-acetyl-L-ornithine ⇌ N-acetyl-L-glutamate 5-semialdehyde + L-glutamate | system | 2.6.1.11 | TD01GL002787 or TD01GL003369 or TD01GL003508 | -
N-ACETYLGLUTPREDUCT-RXN: N-acetylglutamylphosphate reductase;N-acetyl-gamma-glutamyl-phosphate reductase | N-acetyl-L-glutamate 5-semialdehyde + NADP+ + phosphate ⇌ N-acetylglutamyl-phosphate + NADPH + H+ | system | 1.2.1.38 | TD01GL003795 | -
ACETYLGLUTKIN-RXN: acetylglutamate kinase | N-acetyl-L-glutamate + ATP ⇌ ADP + N-acetylglutamyl-phosphate | system | 2.7.2.8 | TD01GL000503 | -
N-ACETYLTRANSFER-RXN: acetylglutamate synthase;N-acetylglutamate synthase;L-glutamate N-acetyltransferase | acetyl-CoA + L-glutamate ⇌ N-acetyl-L-glutamate + coenzyme A + H+ | system | 2.3.1.1 | TD01GL000771 or TD01GL002291 | -
CARBPSYN-RXN: carbamoyl-phosphate synthetase;glutamine-dependent carbamoyl-phosphate synthase;carbamoyl-phosphate synthase (glutamine-hydrolysing);carbamoyl phosphate synthase;carbamoyl phosphate synthetase | 2 ATP + L-glutamine + hydrogencarbonate + H2O → 2 ADP + carbamoyl phosphate + L-glutamate + 2 H+ + phosphate | system | 6.3.5.5 | TD01GL000039 or TD01GL000350 or TD01GL000351 | -
RXN-7933: acetylcitrulline deacetylase | N-acetyl-L-citrulline + H2O → acetate + L-citrulline | system | 3.5.1.16 | TD01GL000263 or TD01GL000276 | -
ARGSUCCINSYN-RXN: arginosuccinate synthetase;argininosuccinate synthase | ATP + L-aspartate + L-citrulline → AMP + L-arginino-succinate + diphosphate + H+ | system | 6.3.4.5 | TD01GL002036 | -
ARGSUCCINLYA-RXN: argininosuccinase;argininosuccinate lyase | L-arginino-succinate ⇌ L-arginine + fumarate | system | 4.3.2.1 | TD01GL003705 | -